De Novo Triacylglycerol Biosynthesis TG(16:0/20:3(8Z,11Z,14Z)/20:4(8Z,11Z,14Z,17Z)) (SMP0085836, PW086855)

Organism: Caenorhabditis elegans
Category: Metabolic

Reactions and transport
1. NADH + Dihydroxyacetone phosphate + Hydrogen Ion => NAD + Glycerol 3-phosphate; catalyst: Glycerol-3-phosphate dehydrogenase [NAD(+)], cytoplasmic (gpdh-2)
2. Palmityl-CoA + Glycerol 3-phosphate => Coenzyme A + LPA(16:0/0:0); catalyst: Probable glycerol-3-phosphate acyltransferase, mitochondrial (acl-6)
3. Transport: LPA(16:0/0:0) [Mitochondrial Outer Membrane] => LPA(16:0/0:0) [Endoplasmic Reticulum Membrane]
4. Dihomo-gamma-Linolenoyl-CoA + LPA(16:0/0:0) => Coenzyme A + PA(16:0/20:3(8Z,11Z,14Z)); catalyst: Putative 1-acyl-sn-glycerol-3-phosphate acyltransferase acl-1 (acl-1)
5. Water + PA(16:0/20:3(8Z,11Z,14Z)) => DG(16:0/20:3(8Z,11Z,14Z)/0:0) + Phosphate; catalyst: LiPIN (Mammalian lipodystrophy associated) homolog (lpin-1)
6. DG(16:0/20:3(8Z,11Z,14Z)/0:0) + Eicosatetraenoyl-CoA => Coenzyme A + TG(16:0/20:3(8Z,11Z,14Z)/20:4(8Z,11Z,14Z,17Z)); catalyst: O-acyltransferase (mboa-2)

Linked pathways
Glycolysis via Dihydroxyacetone phosphate

Proteins
Probable glycerol-3-phosphate dehydrogenase 2 (gpdh-2, P34517); O-acyltransferase (mboa-2, Q9NCE1); LiPIN (Mammalian lipodystrophy associated) homolog (lpin-1, Q9XXT5); Putative 1-acyl-sn-glycerol-3-phosphate acyltransferase acl-1 (acl-1, Q93841); Probable glycerol-3-phosphate acyltransferase, mitochondrial (acl-6, Q22949)

Metabolites
Coenzyme A; DG(16:0/20:3(8Z,11Z,14Z)/0:0); Dihomo-gamma-Linolenoyl-CoA; Dihydroxyacetone phosphate; Eicosatetraenoyl-CoA; Glycerol 3-phosphate; Hydrogen Ion; LPA(16:0/0:0); NAD; NADH; PA(16:0/20:3(8Z,11Z,14Z)); Palmityl-CoA; Phosphate; TG(16:0/20:3(8Z,11Z,14Z)/20:4(8Z,11Z,14Z,17Z)); Water

Description
A triglyceride (TG, triacylglycerol, TAG, or triacylglyceride) is an ester derived from glycerol and three fatty acids. Triglycerides are the main constituents of body fat in humans and other animals, as well as vegetable fat (Wikipedia). De novo biosynthesis of triglycerides is also known as the phosphatidic acid pathway. All membrane-localized enzymes are coloured dark green in the image. First, dihydroxyacetone phosphate (or glycerone phosphate) from glycolysis is used by the cytoplasmic enzyme glycerol-3-phosphate dehydrogenase [NAD(+)] to synthesize sn-glycerol 3-phosphate. Second, the mitochondrial outer membrane enzyme glycerol-3-phosphate acyltransferase esterifies an acyl-group to the sn-1 position of sn-glycerol 3-phosphate to form 1-acyl-sn-glycerol 3-phosphate (lysophosphatidic acid or LPA). The next three steps are localized to the endoplasmic reticulum membrane. The enzyme 1-acyl-sn-glycerol-3-phosphate acyltransferase converts LPA into phosphatidic acid (1,2-diacyl-sn-glycerol 3-phosphate) by esterifying an acyl-group to the sn-2 position of the glycerol backbone. Next, phosphatidate phosphatase catalyzes the conversion of phosphatidic acid into diacylglycerol. Last, the enzyme diacylglycerol O-acyltransferase synthesizes triacylglycerol from diacylglycerol and a fatty acyl-CoA.

References
PMID 8944226, PMID 28978773, PMID 26121959